Biotin metabolism in Bacillus cereus BAG1X2 1
Subsystem of AGORA2 Bacillus cereus BAG1X2 1, a genome-scale metabolic model of Bacillus cereus BAG1X2 1, version 2.01. It holds 17 reactions and 11 genes.

- L-alanine + proton + Pimeloyl-CoA ⇌ 8-Amino-7-oxononanoate + Carbon dioxide + Coenzyme A in the cytosol. 8-amino-7-oxononanoate synthase (EC 2.3.1.47), no gene assigned.
- 8-Amino-7-oxononanoate + S-Adenosyl-L-methionine ⇌ S-Adenosyl-4-methylthio-2-oxobutanoate + 7,8-Diaminononanoate in the cytosol. adenosylmethionine-8-amino-7-oxononanoate transaminase (EC 2.6.1.62), encoded by 1053173.3.1457.peg or 1053173.3.4028.peg.
- ATP + Carbon dioxide + 7,8-Diaminononanoate → ADP + Dethiobiotin + 3 proton + hydrogenphosphate in the cytosol. dethiobiotin synthase (EC 6.3.3.3), encoded by 1053173.3.4027.peg.
- S-Adenosyl-L-methionine + Dethiobiotin + Sulfur → Biotin + 5-Deoxyadenosine + proton + L-methionine in the cytosol. Biotin synthase (EC 2.8.1.6), encoded by 1053173.3.4022.peg.
- Biotin amide + Water ⇌ Biotin + Ammonium in the cytosol. Biotin-amide amidohydrolase, encoded by ICI_RS10490 or ICI_RS01840.
- Holocarboxylase (biotin covalent bound to Lys residue of apoC) + ATP + Bicarbonate → ADP + Carboxybiotin-carboxyl-carrier protein + proton + hydrogenphosphate in the cytosol. biotin-carboxyl-carrier-protein:carbon-dioxide ligase (ADP-forming), encoded by (ICI_RS19985 and ICI_RS19990 and ICI_RS06910 and unknown gene) or WP_016083742.1.
- Biocytin + Water → Biotin + L-lysine in the cytosol. Biotinidase (Biotin) (EC 3.5.1.12), encoded by ICI_RS10490 or ICI_RS01840.
- S-Adenosyl-L-methionine + Malonyl-CoA → S-Adenosyl-L-homocysteine + Malonyl-CoA methyl ester in the cytosol. Malonyl-CoA methyltransferase BioC (EC 2.1.1.197), no gene assigned.
- proton + Malonyl-[acyl-carrier protein] + Malonyl-CoA methyl ester → 3-ketoglutaryl-ACP methyl ester + Carbon dioxide + Coenzyme A in the cytosol. Malonyl-CoA condensation catalyzed by FabH, no gene assigned.
- 3-ketoglutaryl-ACP methyl ester + proton + Nicotinamide adenine dinucleotide phosphate - reduced → 3-hydroxyglutaryl-ACP methyl ester + Nicotinamide adenine dinucleotide phosphate in the cytosol. 3-ketoacyl-ACP-reductase (FabG), no gene assigned.
- 3-hydroxyglutaryl-ACP methyl ester → Enoylglutaryl-ACP methyl ester + Water in the cytosol. 3-hydroxyacyl-ACP-dehydratase (FabZ), no gene assigned.
- Enoylglutaryl-ACP methyl ester + proton + Nicotinamide adenine dinucleotide phosphate - reduced → Glutaryl-ACP methyl ester + Nicotinamide adenine dinucleotide phosphate in the cytosol. Enoyl-ACP-reductase (FabI), no gene assigned.
- Glutaryl-ACP methyl ester + proton + Malonyl-[acyl-carrier protein] → 3-ketopimeloyl-ACP methyl ester + acyl carrier protein + Carbon dioxide in the cytosol. Glutaryl-ACP condensation catalyzed by FabB or FabF, no gene assigned.
- 3-ketopimeloyl-ACP methyl ester + proton + Nicotinamide adenine dinucleotide phosphate - reduced → 3-hydroxypimeloyl-ACP methyl ester + Nicotinamide adenine dinucleotide phosphate in the cytosol. 3-ketoacyl-ACP-reductase (FabG), no gene assigned.
- 3-hydroxypimeloyl-ACP methyl ester → Enoylpimeloyl-ACP methyl ester + Water in the cytosol. 3-hydroxyacyl-ACP-dehydratase (FabZ), no gene assigned.
- Enoylpimeloyl-ACP methyl ester + proton + Nicotinamide adenine dinucleotide phosphate - reduced → Nicotinamide adenine dinucleotide phosphate + Pimeloyl-ACP methyl ester in the cytosol. Enoyl-ACP-reductase (FabI), no gene assigned.
- Water + Pimeloyl-ACP methyl ester → proton + methanol + Pimeloyl-ACP in the cytosol. Cleavage of ester from pimeloyl-ACP methyl ester (BioH) (EC 3.1.1.85), encoded by 1053173.3.4024_4.peg.

Genes: 1053173.3.1457.peg, 1053173.3.4028.peg, ICI_RS10490, ICI_RS01840, ICI_RS19985, ICI_RS19990, ICI_RS06910, WP_016083742.1, 1053173.3.4022.peg, 1053173.3.4027.peg, 1053173.3.4024_4.peg